One subsystem of 1496.3128.PATRIC.KEGGprot.bhi (csbl/cdifficile_diet_interactions), a genome-scale metabolic model of an organism or community that the file does not name: 15 reactions and 27 genes.
The model file names no subsystems; reactions are grouped by the subsystem or pathway that their identifiers have in BiGG, VMH, KEGG or MetaCyc, so a group may be only a fragment of its pathway.
The model names genes by KEGG entries, such as pdc:CDIF630_03092. These are probably homologs, not this organism's own genes.

- L-Tyrosine + 2-Oxoglutarate <=> p-hydroxyphenylpyruvate + L-Glutamate in the cytosol. Tyrosine Transaminase (EC 2.6.1.1, 2.6.1.5, 2.6.1.57), encoded by pdc:CDIF630_03092 or cdc:CD196_2223 or cdf:CD630_01070 or cdf:CD630_15490 or cdc:CD196_2064 or tep:TepRe1_2041 or mdv:C5Q96_00430 or cdf:CD630_13390.
- O2 + p-hydroxyphenylpyruvate => Homogentisate + CO2 in the cytosol. 4-Hydroxyphenylpyruvate-Dioxygenase-Rxn.E (EC 1.13.11.27), encoded by eta:ETA_15010.
- delta-Tocopherol + S-Adenosyl-L-methionine => beta-Tocopherol + S-Adenosyl-homocysteine + H+ in the cytosol. RXN-2562 (EC 2.1.1.95), encoded by plp:Ple7327_2620 or syp:SYNPCC7002_A1791.
- 2-Octaprenyl-3-methyl-5-hydroxy-6-methoxy-1,4-benzoquinone + S-Adenosyl-L-methionine <=> Ubiquinone-8 + S-Adenosyl-homocysteine + 3 H+ in the cytosol. R05614 (EC 2.1.1.64), encoded by abao:BEQ56_10890 or caci:CLOAM1842 or dmz:X794_02625 or bsaf:BSL056_18985.
- 2-Octaprenyl-6-hydroxyphenol + S-Adenosyl-L-methionine <=> 2-Octaprenyl-6-methoxyphenol + S-Adenosyl-homocysteine + H+ in the cytosol. S-Adenosyl-L-Methionine:3-(All-Trans-Octaprenyl)Benzene-1,2-Diol 2-O-Methyltransferase (EC 2.1.1.222), encoded by abao:BEQ56_10890 or caci:CLOAM1842 or dmz:X794_02625 or bsaf:BSL056_18985.
- 3-Polyprenylcatechol + S-Adenosyl-L-methionine <=> 2-Polyprenyl-6-methoxyphenol + S-Adenosyl-homocysteine + H+ in the cytosol. S-Adenosyl-L-Methionine:3-Polyprenylcatechol 1-O-Methyltransferase; (EC 2.1.1.-, 2.1.1.222), encoded by abao:BEQ56_10890 or caci:CLOAM1842 or dmz:X794_02625 or bsaf:BSL056_18985.
- 2-Polyprenyl-3-methyl-5-hydroxy-6-methoxy-1,4-benzoquinone + S-Adenosyl-L-methionine <=> Q + S-Adenosyl-homocysteine in the cytosol. R08781 (EC 2.1.1.114, 2.1.1.64), encoded by abao:BEQ56_10890 or caci:CLOAM1842 or dmz:X794_02625 or bsaf:BSL056_18985.
- 2-Polyprenyl-6-methoxy-1,4-benzoquinone + S-Adenosyl-L-methionine <=> 2-Polyprenyl-3-methyl-6-methoxy-1,4-benzoquinone + S-Adenosyl-homocysteine + H+ in the cytosol. R08774 (EC 2.1.1.201), encoded by abat:CFX1CAM_1193 or ppac:PAP_00210 or sali:L593_04045.
- 2dmmq7 + S-Adenosyl-L-methionine <=> S-Adenosyl-homocysteine + H+ + mql7 in the cytosol. S-Adenosyl-L-Methione:Demethylmenaquinone Methyltransferase (EC 2.1.1.163), encoded by abat:CFX1CAM_1193 or ppac:PAP_00210 or sali:L593_04045.
- Demethylmenaquinol + S-Adenosyl-L-methionine <=> S-Adenosyl-homocysteine + H+ + Menaquinol in the cytosol. S-adenosyl-L-methione:demethylmenaquinol methyltransferase (EC 2.1.1.163), encoded by abat:CFX1CAM_1193 or ppac:PAP_00210 or sali:L593_04045.
- mql7 + NADH + H+ <=> Menaquinol + NAD in the cytosol. Nadh:Menaquinone Oxidoreductase (EC 1.6.5.2), encoded by cdf:CD630_08100 or cdc:CD196_1330 or mhi:Mhar_2273 or rpj:N234_36945 or dat:HRM2_16600 or dwd:DSCW_49790 or bbp:BBPR_1114 or dto:TOL2_C35980.
- gamma-Tocopherol + S-Adenosyl-L-methionine => Vitamin E + S-Adenosyl-homocysteine + H+ in the cytosol. S-adenosyl-L-methionine:gamma-tocopherol 5-O-methyltransferase (EC 2.1.1.95), encoded by plp:Ple7327_2620 or syp:SYNPCC7002_A1791.
- 2-Octaprenyl-6-methoxy-1,4-benzoquinone + S-Adenosyl-L-methionine => 2-Octaprenyl-3-methyl-6-methoxy-1,4-benzoquinone + S-Adenosyl-homocysteine + H+ in the cytosol. rxn03397_c (EC 2.1.1.201), encoded by abat:CFX1CAM_1193 or ppac:PAP_00210 or sali:L593_04045.
- Demethylphylloquinone + S-Adenosyl-L-methionine => Vitamin K1 + S-Adenosyl-homocysteine + H+ in the cytosol. rxn04674 (EC 2.1.1.163), encoded by abat:CFX1CAM_1193 or ppac:PAP_00210 or sali:L593_04045.
- 2-Polyprenylphenol + CO2 <=> 4-Hydroxy-3-polyprenylbenzoate + H+ in the cytosol. 4-hydroxy-3-polyprenylbenzoate carboxy-lyase (EC 4.1.1.-), encoded by din:Selin_2041.

Genes: cdf:CD630_08100, cdc:CD196_1330, mhi:Mhar_2273, rpj:N234_36945, dat:HRM2_16600, dwd:DSCW_49790, bbp:BBPR_1114, dto:TOL2_C35980, pdc:CDIF630_03092, cdc:CD196_2223, cdf:CD630_01070, cdf:CD630_15490, cdc:CD196_2064, tep:TepRe1_2041, mdv:C5Q96_00430, cdf:CD630_13390, plp:Ple7327_2620, syp:SYNPCC7002_A1791, abao:BEQ56_10890, caci:CLOAM1842, dmz:X794_02625, bsaf:BSL056_18985, eta:ETA_15010, abat:CFX1CAM_1193, ppac:PAP_00210, sali:L593_04045, din:Selin_2041

Subsystem: Ubiquinone and other terpenoid-quinone biosynthesis